AGORA2 Salmonella enterica subsp enterica serovar Newport str SL254: Beta-alanine metabolism
Organism: Salmonella enterica subsp enterica serovar Newport str SL254
9 reactions and 17 genes.

reaction | equation | compartment | EC | gene rule | PMID
13DAMPPOX: 1, 3-Diaminopropane:Oxygen Oxidoreductase (Deaminating) | trimethylenediaminium + H2O + O2 -> beta-Aminopropion aldehyde + Hydrogen peroxide + Ammonium | cytosol | - | WP_001094307.1 | -
BAMPPALDOX: Beta-Aminopropion Aldehyde:NAD+ Oxidoreductase | beta-Aminopropion aldehyde + H2O + NAD+ -> beta-alanine + 2 H+ + NADH | cytosol | - | MB33_RS03070 or WP_001097680.1 or WP_000183994.1 or WP_000153505.1 | -
BAMHH: beta-Alanyl-N(pai)-methyl-L-histidine hydrolase | Anserine + H2O <-> 3-Methylhistidine + beta-alanine | cytosol | - | WP_000444529.1 | -
CEBALAOR: N-(D-1-carboxyethyl)-beta-alanine:NAD+ oxidoreductase(beta-alanine-forming) | beta-Alanopine + H2O + NAD+ <-> beta-alanine + H+ + NADH + Pyruvate | cytosol | - | MB33_RS17715 or WP_000624379.1 | -
NABALAAH: N-Acetyl-beta-alanine amidohydrolase | H2O + N-Acetyl-beta-alanine <-> Acetate + beta-alanine | cytosol | - | MB33_RS14685 or WP_000271186.1 | -
ABUTD: Aminobutyraldehyde Dehydrogenase | 4-Aminobutanal + H2O + NAD+ -> 4-Aminobutanoate + 2 H+ + NADH | cytosol | 1.2.1.-, 1.2.1.19, 1.2.1.3 | (WP_001097680.1 or MB33_RS03070 or WP_000153505.1 or WP_000183994.1) or MB33_RS10500 or (MB33_RS20960 or WP_001289141.1 or WP_000799940.1) | -
ABUTR: 4-Aminobutyraldehyde:nad[c]+ oxidoreductase | 4-Aminobutanal + H2O + NADP+ <-> 4-Aminobutanoate + 2 H+ + NADPH | cytosol | 1.2.1.3 | MB33_RS03070 or WP_001097680.1 or WP_000183994.1 or WP_000153505.1 | -
ASP1DC: Aspartate 1-Decarboxylase | L-aspartate + H+ -> beta-alanine + CO2 | cytosol | 4.1.1.11, 4.1.1.15 | 423368.8.355.peg | -
BACOAAL: beta-Alanyl-CoA cmmonia-lyase | beta-Alanyl-CoA <-> H+ + Ammonium + acryloyl-CoA(4-) | cytosol | - | MB33_RS01475 or WP_001230047.1 | -

Genes: WP_001094307.1, WP_001097680.1, MB33_RS03070, WP_000153505.1, WP_000183994.1, MB33_RS10500, MB33_RS20960, WP_001289141.1, WP_000799940.1, 423368.8.355.peg, MB33_RS01475, WP_001230047.1, WP_000444529.1, MB33_RS17715, WP_000624379.1, MB33_RS14685, WP_000271186.1